Purine metabolism in Saccharomyces cerevisiae S288C
Subsystem of The Consensus Genome-Scale Metabolic Model of Yeast (hongzhonglu/digital_cell_course), a genome-scale metabolic model of Saccharomyces cerevisiae S288C. It holds 57 reactions and 40 genes.

reaction | equation | compartment | EC | gene rule | PMID
adenylate cyclase | ATP -> 3',5'-cyclic AMP + diphosphate | cytoplasm | 4.6.1.1 | CYR1 | -
adenylate kinase | AMP + ATP -> 2 ADP | cytoplasm | 2.7.4.3 | FAP7 or ADK1 | -
adenylate kinase | AMP + ATP -> 2 ADP | mitochondrion | 2.7.4.10 | ADK2 | -
adenylate kinase (GTP) | AMP + GTP <-> ADP + GDP | mitochondrion | 2.7.4.10 | ADK2 | -
ATP adenylyltransferase | ADP + ATP + H+ -> P(1),P(4)-bis(5'-adenosyl) tetraphosphate + phosphate | cytoplasm | 2.7.7.5, 2.7.7.53 | APA2 | -
ATP adenylyltransferase | ADP + GTP + H+ -> P1-(5'-adenosyl),P4-(5'-guanosyl) tetraphosphate + phosphate | cytoplasm | 2.7.7.5, 2.7.7.53 | APA1 | -
ATP adenylyltransferase | GDP + GTP + H+ -> P(1),P(4)-bis(5'-guanosyl) tetraphosphate + phosphate | cytoplasm | 2.7.7.5, 2.7.7.53 | APA1 | -
nucleoside diphosphate kinase | ATP + GDP -> ADP + GTP | cytoplasm | 2.7.4.6 | YNK1 | -
nucleoside triphosphatase | GTP + H2O -> GDP + H+ + phosphate | cytoplasm | 3.6.1.5 | FUN12 or DNM1 or YND1 | 10409709
phosphoribosylpyrophosphate amidotransferase | H2O + L-glutamine + PRPP -> 5-phosphoribosylamine + diphosphate + L-glutamate | cytoplasm | 2.4.2.14 | ADE4 | -
phosphoribosylglycinamidine synthetase | 5-phosphoribosylamine + ATP + L-glycine -> 5-phospho-ribosyl-glycineamide + ADP + H+ + phosphate | cytoplasm | 6.3.3.1, 6.3.4.13 | ADE57 | -
glycinamide ribotide transformylase | 10-formyl-THF + 5-phospho-ribosyl-glycineamide -> 5'-phosphoribosyl-N-formylglycineamide + H+ + THF | cytoplasm | 2.1.2.2 | ADE8 | -
5'-phosphoribosylformyl glycinamidine synthetase | 5'-phosphoribosyl-N-formylglycineamide + ATP + H2O + L-glutamine -> 5'-phosphoribosyl-N-formylglycineamidine + ADP + H+ + L-glutamate + phosphate | cytoplasm | 6.3.5.3 | ADE6 | -
phopshoribosylaminoimidazole synthetase | 5'-phosphoribosyl-N-formylglycineamidine + ATP -> 5'-phosphoribosyl-5-aminoimidazole + ADP + H+ + phosphate | cytoplasm | 6.3.3.1, 6.3.4.13 | ADE57 | -
phosphoribosylaminoimidazole-carboxylase | 5'-phosphoribosyl-5-aminoimidazole + carbon dioxide -> H+ + phosphoribosyl-carboxy-aminoimidazole | cytoplasm | 4.1.1.21 | ADE2 | -
phosphoribosyl amino imidazolesuccinocarbozamide synthetase | ATP + L-aspartate + phosphoribosyl-carboxy-aminoimidazole -> 5'-phosphoribosyl-4-(N-succinocarboxamide)-5-aminoimidazole + ADP + 2 H+ + phosphate | cytoplasm | 6.3.2.6 | ADE1 | -
adenylosuccinate lyase (AICAR) | 5'-phosphoribosyl-4-(N-succinocarboxamide)-5-aminoimidazole -> AICAR + fumarate | cytoplasm | 4.3.2.2 | ADE13 | -
phosphoribosylaminoimidazolecarboxamide formyltransferase | 10-formyl-THF + AICAR <-> phosphoribosyl-formamido-carboxamide + THF | cytoplasm | 2.1.2.3, 3.5.4.10 | ADE16 or ADE17 | -
inosine monophosphate cyclohydrolase | phosphoribosyl-formamido-carboxamide <-> H2O + IMP | cytoplasm | 2.1.2.3, 3.5.4.10 | ADE16 or ADE17 | -
5'-nucleotidase (IMP) | H2O + IMP -> inosine + phosphate | cytoplasm | 3.1.3.99 | ISN1 | 12735798
insosine kinase | ATP + inosine -> ADP + H+ + IMP | cytoplasm | - | - | -
adenylosuccinate synthase | GTP + IMP + L-aspartate -> adenylo-succinate + GDP + 2 H+ + phosphate | cytoplasm | 6.3.4.4 | ADE12 | -
adenylosuccinate lyase | adenylo-succinate <-> AMP + fumarate | cytoplasm | 4.3.2.2 | ADE13 | -
IMP dehydrogenase | H2O + IMP + NAD -> H+ + NADH + xanthosine-5-phosphate | cytoplasm | 1.1.1.205 | IMD2 or IMD3 or IMD4 | 11003640
GMP synthase | ATP + H2O + L-glutamine + xanthosine-5-phosphate -> AMP + diphosphate + GMP + 2 H+ + L-glutamate | cytoplasm | 6.3.5.2 | GUA1 | -
guanylate kinase | ATP + GMP -> ADP + GDP | cytoplasm | 2.7.4.8 | GUK1 | -
guanylate kinase (GMP:dATP) | dATP + GMP <-> dADP + GDP | cytoplasm | 2.7.4.8 | GUK1 | -
dADP deamination | dADP + H+ + H2O -> ammonium + dIDP | cytoplasm | - | - | -
deoxyadenylate kinase | ATP + dAMP <-> ADP + dADP | cytoplasm | - | FAP7 | -
5'-nucleotidase (XMP) | H2O + xanthosine-5-phosphate -> phosphate + xanthosine | cytoplasm | - | - | -
ribonucleoside-triphosphate reductase (ATP) | ATP + H+ + TRX1 -> dATP + H2O + TRX1 disulphide | cytoplasm | - | TRX2 | -
dATP deamination | dATP + H+ + H2O -> ammonium + dITP | cytoplasm | - | - | -
ribonucleoside-triphosphate reductase (GTP) | GTP + H+ + TRX1 -> dGTP + H2O + TRX1 disulphide | cytoplasm | - | TRX2 | -
nucleoside-triphosphatase (dGTP) | dGTP + H2O -> dGDP + H+ + phosphate | cytoplasm | - | - | -
deoxyguanylate kinase (dGMP:ATP) | ATP + dGMP <-> ADP + dGDP | cytoplasm | 2.7.4.8 | GUK1 | -
nucleoside-diphosphatase (dGDP) | dGDP + H2O -> dGMP + H+ + phosphate | cytoplasm | - | - | -
5'-nucleotidase (dGMP) | dGMP + H2O -> 2'-deoxyguanosine + phosphate | cytoplasm | - | YGK1 or YBR242W | -
ribonucleotide reductase | ADP + H+ + TRX1 -> dADP + H2O + TRX1 disulphide | cytoplasm | 1.17.4.1 | RNR1 or RNR4 or RNR3 or RNR2 | -
ribonucleotide reductase | ADP + H+ + TRX1 -> dADP + H2O + TRX1 disulphide | nucleus | 1.17.4.1 | RNR1 or RNR4 or RNR3 or RNR2 | -
ribonucleotide reductase | GDP + H+ + TRX1 -> dGDP + H2O + TRX1 disulphide | cytoplasm | 1.17.4.1 | RNR1 or RNR4 or RNR3 or RNR2 | -
ribonucleotide reductase | GDP + H+ + TRX1 -> dGDP + H2O + TRX1 disulphide | nucleus | 1.17.4.1 | RNR1 or RNR4 or RNR3 or RNR2 | -
5'-nucleotidase (AMP) | AMP + H2O -> adenosine + phosphate | cytoplasm | - | - | -
adenosine kinase | adenosine + ATP -> ADP + AMP + H+ | cytoplasm | 2.7.1.20 | ADO1 | -
adenosine phosphorylase | adenosine + phosphate <-> adenine + alpha-D-ribose 1-phosphate(2-) | cytoplasm | 2.4.2.1 | PNP1 | -
adenine phosphoribosyltransferase | adenine + PRPP -> AMP + diphosphate | cytoplasm | 2.4.2.7 | APT2 or APT1 | 9864350
5'-nucleotidase (dAMP) | dAMP + H2O -> 2'-deoxyadenosine + phosphate | cytoplasm | - | YGK1 or YBR242W | -
ATP deamination | ATP + H+ + H2O -> ammonium + ITP | cytoplasm | - | - | -
ADP deamination | ADP + H+ + H2O -> ammonium + IDP | cytoplasm | - | - | -
ADP-ribose pyrophosphatase (EC 3.6.1.13) (ADP-ribose diphosphatase) (ADP-ribose phosphohydrolase) (Adenosine diphosphoribose pyrophosphatase) (ADPR-PPase) | H2O + ADP-ribose <-> AMP + 2 H+ + D-ribofuranose 5-phosphate | cytoplasm | 3.6.1.13 | YSA1 | -
Polyphosphate phosphohydrolase | H2O + polyphosphate <-> H+ + 2 phosphate | cytoplasm | 3.6.1.10, 3.6.1.-, 3.6.1.11 | PPX1 or PPN1 | -
alkaline phosphatase | H2O + guanosine 2'-monophosphate -> guanosine + phosphate | cytoplasm | 3.1.3.- | - | -
guanosine kinase | ATP + guanosine -> ADP + GMP + H+ | cytoplasm | - | - | -
Guanosine 3'-phosphate phosphohydrolase | H2O + 3'-GMP -> guanosine + phosphate | cytoplasm | 3.1.3.6 | - | -
adenosine 3'-phosphate phosphohydrolase | H2O + 3'-AMP -> adenosine + phosphate | cytoplasm | 3.1.3.6 | - | -
Triphosphate phosphohydrolase | H2O + triphosphate -> diphosphate + phosphate | cytoplasm | 3.6.1.25 | PPX1 or PPN1 | -
alkaline phosphatase | adenosine 2'-phosphate + H2O -> adenosine + phosphate | cytoplasm | 3.1.3.- | - | -
guanylate cyclase | GTP -> 3',5'-cyclic GMP + diphosphate | cytoplasm | 4.6.1.2 | CYR1 | -

Genes: ISN1, ADE6, APT2, APT1, ADO1, CYR1, FAP7, ADK1, ADK2, ADE13, ADE12, APA2, APA1, GUK1, ADE8, GUA1, IMD2, IMD3, IMD4, ADE16, ADE17, YNK1, FUN12, DNM1, YND1, ADE57, ADE1, ADE2, ADE4, TRX2, RNR1, RNR4, RNR3, RNR2, YGK1, YBR242W, YSA1, PPX1, PPN1, PNP1